One subsystem of Francisella_tularensis_subsp._novicida_U112_SEED_model (yw595/SEED), a genome-scale metabolic model of Francisella tularensis subsp. novicida U112: 12 reactions and 11 genes.

1. IMP 1,2-hydrolase (decyclizing), EC 2.1.2.3, 3.5.4.10
   H2O + IMP ⇌ FAICAR  (cytosol)
   Genes: peg.175

2. 10-Formyltetrahydrofolate:5'-phosphoribosyl-5-amino-4-, EC 2.1.2.3
   10-Formyltetrahydrofolate + AICAR ⇌ Tetrahydrofolate + FAICAR  (cytosol)
   Genes: peg.175

3. 10-Formyltetrahydrofolate:5'-phosphoribosylglycinamide, EC 2.1.2.2
   10-Formyltetrahydrofolate + GAR ⇌ H+ + Tetrahydrofolate + N-Formyl-GAR  (cytosol)
   Genes: peg.421

4. 5'-Phosphoribosylformylglycinamide:L-glutamine amido-ligase, EC 6.3.5.3
   H2O + ATP + L-Glutamine + N-Formyl-GAR → ADP + Phosphate + L-Glutamate + H+ + 5'-Phosphoribosylformylglycinamidine  (cytosol)
   Genes: peg.1668

5. 2-(Formamido)-N1-(5-phosphoribosyl)acetamidine cyclo-ligase, EC 6.3.3.1
   ATP + 5'-Phosphoribosylformylglycinamidine ⇌ ADP + Phosphate + H+ + AIR  (cytosol)
   Genes: peg.419

6. 1-(5-Phosphoribosyl)-5-amino-4-carboxyimidazole:L-aspartate ligase, EC 6.3.2.6
   ATP + L-Aspartate + 5'-Phosphoribosyl-4-carboxy-5-aminoimidazole → ADP + Phosphate + 2 H+ + SAICAR  (cytosol)
   Genes: peg.420

7. 1-(5'-Phosphoribosyl)-5-amino-4-(N-succinocarboxamide)-imidazole, EC 4.3.2.2
   SAICAR ⇌ Fumarate + AICAR  (cytosol)
   Genes: peg.1663

8. ATP:D-ribose-5-phosphate pyrophosphotransferase, EC 2.7.6.1
   ATP + ribose-5-phosphate ⇌ AMP + PRPP  (cytosol)
   Genes: peg.999

9. 5-Phosphoribosylamine:pyrophosphate phosphoribosyltransferase, EC 2.4.2.14
   H2O + L-Glutamine + PRPP → PPi + L-Glutamate + 5-Phosphoribosylamine  (cytosol)
   Genes: peg.1669

10. 5-Phospho-D-ribosylamine:glycine ligase (ADP-forming), EC 6.3.4.13
   ATP + Glycine + 5-Phosphoribosylamine → ADP + Phosphate + H+ + GAR  (cytosol)
   Genes: peg.420

11. glycinamide ribonucleotide transformylase, EC 2.1.2.-
   ATP + Formate + GAR → ADP + Phosphate + H+ + N-Formyl-GAR  (cytosol)
   Genes: peg.1710

12. 1-(5-Phospho-D-ribosyl)-5-amino-4-imidazolecarboxylate carboxy-lyase, EC 4.1.1.21
   H+ + 5'-Phosphoribosyl-4-carboxy-5-aminoimidazole → CO2 + AIR  (cytosol)
   Genes: peg.422 and peg.423

Subsystem: De Novo Purine Biosynthesis